SRR9219862.asm1 (Gibbons-Lab/2021_microbiome_course_data), a genome-scale metabolic model of an organism or community that the file does not name: subsystems with one or two reactions
The model file names no subsystems; reactions are grouped by the subsystem or pathway that their identifiers have in BiGG, VMH, KEGG or MetaCyc, so a group may be only a fragment of its pathway.

Alternate Carbon
- H+ + L-Lactaldehyde + Nicotinamide adenine dinucleotide phosphate - reduced ⇌ 1,3-Propanediol + Nicotinamide adenine dinucleotide phosphate in the cytosol. 1,3-propanediol dehydrogenase, encoded by k141_901_36.

Pantothenate and CoA biosynthesis
- 2-Dehydropantoate ⇌ 3-Methyl-2-oxobutanoate + Formaldehyde in the cytosol. 2-dehydropantoate formaldehyde-lyase (3-methyl-2-oxobutanoate-forming) (EC 2.1.2.11, 4.1.2.12), encoded by k141_783_25.
- Beta-Alanine + ATP + (R)-Pantoate → AMP + H+ + (R)-Pantothenate + Diphosphate in the cytosol. Pantoate---beta-alanine ligase (EC 6.3.2.1), encoded by k141_783_24.

Ubiquinone and other terpenoid-quinone biosynthesis
- 2-Oxoglutarate + H+ + Isochorismate ⇌ 2-Succinyl-6-hydroxy-2,4-cyclohexadiene-1-carboxylate + CO2 + Pyruvate in the cytosol. 2 succinyl 6 hydroxy 2 4 cyclohexadiene 1 carboxylate synthase (EC 2.2.1.9, 2.5.1.64, 4.1.1.71, 4.1.3.-, 4.2.99.20), encoded by k141_1080_32.
- All-trans-Heptaprenyl diphosphate + Isopentenyl diphosphate → All-trans-Octaprenyl diphosphate + Diphosphate in the cytosol. R05611, encoded by k141_992_131.

Alanine, aspartate and glutamate metabolism
- 2-Oxoglutarate + Beta-Alanine ⇌ L-Glutamate + Malonate semialdehyde in the cytosol. 3-Aminopropanoate 2-oxoglutarate aminotransferase, encoded by k141_1212_123.

Benzoate degradation
- Coenzyme A + 3-Oxoadipyl-CoA → Acetyl-CoA + Succinyl-CoA in the cytosol. 3-oxoadipyl-CoA thiolase (EC 2.3.1.16, 2.3.1.174), encoded by k141_806_31 or k141_89_97.
- 4-Carboxymuconolactone + H+ → 5-Oxo-4,5-dihydrofuran-2-acetate + CO2 in the cytosol. 4 carboxymuconolactone decarboxylase (EC 4.1.1.44), no gene assigned.

Urea cycle and metabolism of amino groups
- 4-Aminobutanal + H2O + Nicotinamide adenine dinucleotide phosphate ⇌ 4-Aminobutanoate + 2 H+ + Nicotinamide adenine dinucleotide phosphate - reduced in the cytosol. 4-Aminobutyraldehyde:NAD+ oxidoreductase (EC 1.2.1.3), encoded by k141_399_36 or k141_402_28 or k141_902_170.

Cofactor and Prosthetic Group Biosynthesis, Thiamine Metabolism
- 4-Hydroxy-benzyl alcohol + Nicotinamide adenine dinucleotide ⇌ 4-Hydroxybenzaldehyde + H+ + Nicotinamide adenine dinucleotide - reduced in the cytosol. 4 hydroxy benzyl alcohol dehydrogenase, no gene assigned.

penicillin breakdown
- 6 Aminopenicillanic acid [extracellular space] ⇌ 6 Aminopenicillanic acid [periplasm]. 6 aminopenicillanic acid transport via outer membrane porin, encoded by k141_1208_108 or k141_588_5 or k141_84_18 or k141_912_27.
- Penicillin G C16H18N2O4S [extracellular space] ⇌ Penicillin G C16H18N2O4S [periplasm]. Penicillin transport via outer membrane porin, encoded by k141_1208_108 or k141_588_5 or k141_84_18 or k141_912_27.

Pentose and glucuronate interconversions
- Alpha-L-Arabinan (3 subunits) + 2 H2O → 3 L-Arabinose in the extracellular space. Alpha-N-arabinofuranosidase, encoded by k141_743_2.

Aminosugars metabolism
- N-Acetyl-D-glucosamine 6-phosphate ⇌ N-Acetyl-D-glucosamine 1-phosphate in the cytosol. Phosphoacetylglucosamine mutase (EC 5.4.2.3), encoded by k141_992_120.

Amino acid metabolism: Valine, Leucine and Isoleucine biosynthesis
- 2-(alpha-Hydroxyethyl)thiamine diphosphate + Pyruvate → (S)-2-Acetolactate + Thiamine diphosphate in the cytosol. Acetolactate synthase (step 2), encoded by k141_59_34 or k141_59_35 or k141_783_4.

Alternate Carbon, Butanediol Metabolism
- R Acetoin + Coenzyme A + Nicotinamide adenine dinucleotide → Acetaldehyde + Acetyl-CoA + H+ + Nicotinamide adenine dinucleotide - reduced in the cytosol. Acetoin dehydrogenase, encoded by k141_783_6 or k141_834_97.

Vitamins & Cofactor Biosynthesis
- Adenosyl cobinamide + H2O ⇌ Adenosyl-cobyric acid + 1-Aminopropan-2-ol in the cytosol. MNXR85327 (EC 3.5.1.90), no gene assigned.

Thiamine metabolism
- 5-amino-1-(5-phospho-D-ribosyl)imidazole + 2 H+ → 4-Amino-5-hydroxymethyl-2-methylpyrimidine + Glycolaldehyde + Phosphate in the cytosol. 4 amino 5 hydroxymethyl 2 methylpyrimidine synthetase, encoded by k141_1050_15.
- L-Cysteine + 1-deoxy-D-xylulose + Oxidized ferredoxin + L-Tyrosine → 4-Hydroxy-benzyl alcohol + 4-Methyl-5-(2-hydroxyethyl)-thiazole + CO2 + Reduced ferredoxin + H2O + 2 H+ + Ammonium + Pyruvate in the cytosol. Thiazole synthesis from xylulose, encoded by k141_1050_11.

Coenzymes and prosthetic groups
- 5-amino-1-(5-phospho-D-ribosyl)imidazole + H2O → 4-Amino-5-hydroxymethyl-2-methylpyrimidine + Glycolaldehyde + 0.5 O2 + Phosphate in the cytosol. 4 amino 5 hydroxymethyl 2 methylpyrimidine synthetase, encoded by k141_1050_15.
- Dethiobiotin + 2 Sulfur → Biotin + Hydrogen sulfide in the cytosol. Biotin synthase (EC 2.8.1.6), encoded by k141_903_145.

IMP Biosynthesis
- 5-amino-1-(5-phospho-D-ribosyl)imidazole + CO2 ⇌ 5-amino-1-(5-phospho-D-ribosyl)imidazole-4-carboxylate + H+ in the cytosol. Phosphoribosylaminoimidazole carboxylase (EC 4.1.1.21), encoded by k141_675_3 or (k141_581_29 and k141_675_3).

Ubiquinone Biosynthesis
- 2-Demethylmenaquinone 8 + S-Adenosyl-L-methionine + H+ → S-Adenosyl-L-homocysteine + Menaquinol 8 in the cytosol. S-adenosylmethione:2-demthylmenaquinone methyltransferase (menaquinone 8), encoded by k141_89_87.

beta-Alanine metabolism
- L-Carnosine + H2O → Beta-Alanine + L-Histidine in the cytosol. Nalpha-(beta-alanyl)-L-histidine hydrolase IR, encoded by k141_912_23.
- Beta-Alanine + Pyruvate ⇌ L-Alanine + Malonate semialdehyde in the cytosol. B alanine pyruvate aminotransferase (EC 2.6.1.18), encoded by k141_903_146.

Cofactor and Prosthetic Group Biosynthesis, Pantothenate and CoA Biosynthesis
- ATP + H+ + Pantetheine 4'-phosphate → Dephospho-CoA + Diphosphate in the cytosol. ATP:pantetheine-4'-phosphate adenylyltransferase (EC 2.7.7.3), encoded by k141_402_71.

Urea cycle/amino group metabolism
- L-Arginine + H2O → Ornithine + Urea in the cytosol. Arginase (EC 3.5.3.1), encoded by k141_595_92.

ARG transport
- L-Arginine [extracellular space] + Ornithine [cytosol] ⇌ L-Arginine [cytosol] + Ornithine [extracellular space]. Arginine/ornithine antiporter, encoded by k141_625_7.

Alternate Carbon and Nitrogen source, Ectoine Metabolism
- L-2,4-Diaminobutanoate + 2-Oxoglutarate + H+ ⇌ L-Aspartate 4-semialdehyde + L-Glutamate in the cytosol. DABA aminotransferase, no gene assigned.
- L-Aspartate 4-semialdehyde + H2O + Nicotinamide adenine dinucleotide phosphate → L-Aspartate + 2 H+ + Nicotinamide adenine dinucleotide phosphate - reduced in the cytosol. L aspartate semialdehyde dehydrogenase  NADP, encoded by k141_1212_124.

ROS Detoxification
- 2 Hydrogen peroxide → 2 H2O + O2 in the cytosol. Catalase (EC 1.11.1.21, 1.11.1.6), encoded by k141_358_20 or k141_902_184.
- 2 H+ + 2 Superoxide anion → Hydrogen peroxide + O2 in the cytosol. Superoxide dismutase (EC 1.15.1.1), encoded by k141_285_44 or k141_376_20.

Glycerolipid Synthesis
- CDP-Diacylglycerol Hp specific + H2O → CMP + 2 H+ + Phosphatidic acid Hp specific in the cytosol. CDAPPA HP (EC 3.6.1.26), encoded by k141_376_11.
- CTP + H+ + Phosphatidic acid Hp specific ⇌ CDP-Diacylglycerol Hp specific + Diphosphate in the cytosol. DASYN HP (EC 2.7.7.41), encoded by k141_783_65.

Other function
- Choline + Flavin adenine dinucleotide oxidized → Betaine aldehyde + Flavin adenine dinucleotide reduced in the cytosol. Choline dehydrogenase  FAD dependent (EC 1.1.99.1), encoded by k141_834_87.

Carbon metabolism
- Carbon monoxide + 2 Oxidized ferredoxin + H2O ⇌ CO2 + 2 Reduced ferredoxin + 2 H+ in the cytosol. MNXR26399, encoded by k141_595_21 and k141_595_23.

Sulfite metabolism
- Hydrogen cyanide + Thiosulfate → H+ + Sulfite + Thiocyanate in the cytosol. Cyanide sulfurtransferase (EC 2.8.1.1), encoded by k141_1080_298 or k141_1212_117 or k141_715_81 or k141_902_159.
- Mercaptopyruvate + Sulfite → Pyruvate + Thiosulfate in the cytosol. 3-Mercaptopyruvate:Cyanide Sulfurtransferase, encoded by k141_902_159.

Aromatic Compounds Degradation, Phenylacetyl CoA Catabolom
- 2 Ferricytochrome c C42H52FeN8O6S2 [cytosol] + Reduced pyrroloquinoline-quinone [periplasm] → 2 Ferrocytochrome c C42H53FeN8O6S2 [cytosol] + Pyrroloquinoline-quinone [periplasm]. Cytochrome c reductase  pqq dependent, no gene assigned.
- Phenylethyl alcohol + Pyrroloquinoline-quinone + H+ → Phenylacetaldehyde + Reduced pyrroloquinoline-quinone in the periplasm. PhenylethylalcoholPQQ oxidoreductase, encoded by k141_783_14.

UTP/CTP de novo Synthesis
- (S)-Dihydroorotate + Menaquinone 6 → Menaquinol 6 + Orotate in the cytosol. DHORD3 (EC 1.3.3.1), encoded by k141_588_14.

Alternate Carbon, Ascorbate and Aldarate Metabolism
- 2,5-diketo-D-gluconate + H+ + Nicotinamide adenine dinucleotide phosphate - reduced → 2-Dehydro-D-gluconate + Nicotinamide adenine dinucleotide phosphate in the cytosol. 2 5 diketo D gluconate reductase, encoded by k141_821_29.

Methionine Salvage
- 2,3-diketo-5-methylthio-1-phosphopentane + H2O → 1,2-Dihydroxy-5-(methylthio)pent-1-en-3-one + Phosphate in the cytosol. Enolase-phosphatase E1 (EC 3.1.3.77), no gene assigned.

Methane metabolism
- Formate + Nicotinamide adenine dinucleotide → CO2 + Nicotinamide adenine dinucleotide - reduced in the cytosol. Formate dehydrogenase (EC 1.2.1.2), encoded by k141_1212_66 or k141_330_95 or k141_41_36 or k141_625_24 or k141_63_6 or (k141_376_31 and k141_63_6) or (k141_376_33 and k141_376_34 and k141_376_35 and k141_376_36).

Photosynthesis
- 2 Reduced ferredoxin + H+ + Nicotinamide adenine dinucleotide phosphate ⇌ 2 Oxidized ferredoxin + Nicotinamide adenine dinucleotide phosphate - reduced in the cytosol. Ferredoxin---NADP+ reductase (EC 1.18.1.2), encoded by k141_834_95.

Cholesterol metabolism
- Farnesyl diphosphate + Isopentenyl diphosphate → Geranylgeranyl diphosphate + Diphosphate in the cytosol. Farnesyltranstransferase (EC 2.5.1.29), encoded by k141_75_54 or k141_783_63 or k141_992_131.

Putative Transporters
- D-Glucarate [extracellular space] + H+ [extracellular space] → D-Glucarate [cytosol] + H+ [cytosol]. D-glucarate transport via proton symport, reversible, encoded by k141_144_10.
- 4-Aminobutanoate [cytosol] + L-Glutamate [extracellular space] ⇌ 4-Aminobutanoate [extracellular space] + L-Glutamate [cytosol]. 4-aminobutyrate/glutamate antiport, encoded by k141_1218_2.

Glucan Metabolism
- Beta-1,3/1,4-glucan (Barley, n=4, Glc beta1->3,4 Glc) + 3 H2O → 4 D-Glucose in the cytosol. Glucan hydrolysis by beta-1,4- and beta-1,3 glucosidase, encoded by k141_84_100.
- Beta-1,3/1,4-glucan (Barley, n=6, Glc beta1->3,4 Glc) + 5 H2O → 6 D-Glucose in the cytosol. Glucan hydrolysis by beta-1,4- and beta-1,3 glucosidase, encoded by k141_84_100.

Calvin cycle/Pentose phosphate pathway
- (R)-S-Lactoylglutathione ⇌ Reduced glutathione + Methylglyoxal in the cytosol. Glyoxalase I; Ni-dependent (EC 4.4.1.5), encoded by k141_285_40.

Hydrogen production
- H+ + Nicotinamide adenine dinucleotide phosphate - reduced ⇌ Hydrogen + Nicotinamide adenine dinucleotide phosphate in the cytosol. Bidirectional [NiFe] Hydrogenase (EC 1.12.1.3, 1.12.1.5), encoded by k141_1080_48 and k141_588_41.

Teichoic acid biosynthesis
- All trans Hexaprenyl diphosphate + Isopentenyl diphosphate → All-trans-Heptaprenyl diphosphate + Diphosphate in the cytosol. Trans-hexaprenyltranstransferase (EC 2.5.1.-), encoded by k141_992_131.

Citrate cycle (TCA cycle)
- Isocitrate + Nicotinamide adenine dinucleotide ⇌ 2-Oxoglutarate + CO2 + Nicotinamide adenine dinucleotide - reduced in the cytosol. Isocitrate dehydrogenase (NAD) (EC 1.1.1.286, 1.1.1.41), encoded by k141_588_188.

Fatty acid elongation
- Acetyl-CoA + 20 H+ + 7 Malonyl CoA + 14 Nicotinamide adenine dinucleotide phosphate - reduced → 7 CO2 + 8 Coenzyme A + 6 H2O + Hexadecanoate (n-C16:0) + 14 Nicotinamide adenine dinucleotide phosphate in the cytosol. B-ketoacyl synthetase (palmitate, n-C16:0) (EC 2.3.1.41, 2.3.1.85), encoded by k141_95_16 or (k141_588_143 and k141_588_147) or (k141_1208_52 and k141_588_144 and k141_588_145 and k141_588_147) or (k141_285_8 and k141_588_143 and k141_588_144 and k141_588_145 and k141_588_147 and k141_783_70).

Laminarine Metabolism
- H2O + Laminaribiose → 2 D-Glucose in the cytosol. Laminaribiase, encoded by k141_84_100.

Membrane Metabolism
- ATP + (R)-3-Hydroxybutanoate + 2 L-Lysine + 2 Nicotinamide adenine dinucleotide phosphate + 3.5 O2 + Octanoyl-CoA (n-C8:0CoA) + Salicylate + L-Serine → ADP + Carboxymycobactin T (R=8 carbon, final carbon is carboxyl group) + CO2 + Coenzyme A + 5 H2O + 2 H+ + 2 Nicotinamide adenine dinucleotide phosphate - reduced + Phosphate in the cytosol. MCBTS3, encoded by k141_1025_21 and k141_1025_25 and k141_834_7 and k141_95_23 and k141_95_24.

Cofactor and Prosthetic Group Biosynthesis, Terpenoid backbone biosynthesis
- 2-C-methyl-D-erythritol 4-phosphate + CTP + H+ → 4-(cytidine 5'-diphospho)-2-C-methyl-D-erythritol + Diphosphate in the cytosol. 2-C-methyl-D-erythritol 4-phosphate cytidylyltransferase, encoded by k141_1212_27.

1 2 Propanediol Catabolism
- Coenzyme A + Nicotinamide adenine dinucleotide + Propanal → H+ + Nicotinamide adenine dinucleotide - reduced + Propanoyl-CoA in the cytosol. Methylmalonate-semialdehyde dehydrogenase (propanol) (EC 1.2.1.87), encoded by k141_1080_184.

Inositol Metabolism
- Coenzyme A + Malonate semialdehyde + Nicotinamide adenine dinucleotide → Acetyl-CoA + CO2 + Nicotinamide adenine dinucleotide - reduced in the cytosol. Methylmalonate-semialdehyde dehydrogenase (malonic semialdehyde) (EC 1.2.1.18, 1.2.1.27), encoded by k141_1080_184.

Mannitol Metabolism
- D-Mannitol + Nicotinamide adenine dinucleotide → D-Fructose + H+ + Nicotinamide adenine dinucleotide - reduced in the cytosol. Mannitol dehydrogenase (fructose) (EC 1.1.1.11, 1.1.1.67), encoded by k141_902_143.
- D-Mannitol + Nicotinamide adenine dinucleotide ⇌ H+ + D-Mannose + Nicotinamide adenine dinucleotide - reduced in the cytosol. Mannitol dehydrogenase (EC 1.1.1.255), encoded by k141_902_143.

Cofactor biosynthesis: Folate biosynthesis
- 2 H+ + 5,10-Methylenetetrahydrofolate + Nicotinamide adenine dinucleotide phosphate - reduced → 5-Methyltetrahydrofolate + Nicotinamide adenine dinucleotide phosphate in the cytosol. 5, 10 methylenetetrahydrofolate reductase NADPH (EC 1.5.1.20), encoded by k141_330_8.

Nitrite metabolism
- Reduced ferredoxin + 2 H+ + Nitrate → Oxidized ferredoxin + H2O + Nitrite in the cytosol. NAR_syn_2, encoded by k141_625_24.
- Nitrate + Reduced thioredoxin → H2O + Nitrite + Oxidized thioredoxin in the cytosol. NTRARz, encoded by k141_834_27.

Other
- H+ + Ammonia ⇌ Ammonium in the cytosol. Ammomnium proton dissociation, spontaneous (no gene).

NO3 transport
- Nitrate [extracellular space] ⇌ Nitrate [cytosol]. Nitrate transport, extracellular, encoded by k141_1080_13.

Biomass and maintenance functions
- ATP + H2O → ADP + H+ + Phosphate in the cytosol. Nucleoside-triphosphatase (ATP) (EC 3.6.1.15, 3.6.1.3, 3.6.1.5, 3.6.1.8, 3.6.3.1, 3.6.3.10, 3.6.3.11, 3.6.3.12, 3.6.3.14, 3.6.3.15, 3.6.3.16, 3.6.3.17, 3.6.3.18, 3.6.3.19, 3.6.3.2, 3.6.3.20, 3.6.3.21, 3.6.3.22, 3.6.3.23, 3.6.3.24, 3.6.3.25, 3.6.3.26, 3.6.3.27, 3.6.3.28, 3.6.3.29, 3.6.3.3, 3.6.3.30, 3.6.3.31, 3.6.3.32, 3.6.3.33, 3.6.3.34, 3.6.3.35, 3.6.3.36, 3.6.3.37, 3.6.3.38, 3.6.3.39, 3.6.3.4, 3.6.3.40, 3.6.3.41, 3.6.3.42, 3.6.3.43, 3.6.3.44, 3.6.3.46, 3.6.3.47, 3.6.3.48, 3.6.3.49, 3.6.3.5, 3.6.3.50, 3.6.3.51, 3.6.3.52, 3.6.3.53, 3.6.3.54, 3.6.3.6, 3.6.3.7, 3.6.3.8, 3.6.3.9, 3.6.4.1, 3.6.4.10, 3.6.4.11, 3.6.4.12, 3.6.4.13, 3.6.4.2, 3.6.4.3, 3.6.4.4, 3.6.4.5, 3.6.4.6, 3.6.4.7, 3.6.4.8, 3.6.4.9), encoded by k141_337_4 or k141_660_28.
- ATP + H2O → ADP + H+ + Phosphate in the cytosol. ATP maintenance requirement (EC 3.6.1.15, 3.6.1.3, 3.6.1.5), no gene assigned.

Porphyrin and chlorophyll metabolism
- Dihydrosirohydrochlorin + Nicotinamide adenine dinucleotide phosphate → H+ + Nicotinamide adenine dinucleotide phosphate - reduced + Sirohydrochlorin in the cytosol. PC2DHG, encoded by k141_715_31.

Gluconeogenesis
- H+ + Lipoamide + Pyruvate → S-Acetyldihydrolipoamide + CO2 in the cytosol. Pyruvate dehydrogenase (lipoamide) (EC 1.2.4.1), encoded by k141_783_4 or (k141_783_4 and k141_783_5) or (k141_41_23 and k141_783_4 and k141_783_5).
- S-Acetyldihydrolipoamide + Coenzyme A ⇌ Acetyl-CoA + Dihydrolipoamide in the cytosol. Pyruvate dehydrogenase (dihydrolipoamide) reversible (EC 2.3.1.12, 2.3.1.168), encoded by k141_330_56 or k141_783_5.

Pyruvate metabolism/TCA Reactions
- Bicarbonate + Phosphoenolpyruvate → Oxaloacetate + Phosphate in the cytosol. Phosphoenolpyruvate carboxylase, encoded by k141_358_33.

Glyoxylate Biosynthesis
- L 1 Pyrroline 3 hydroxy 5 carboxylate + H2O + H+ ⇌ L 4 Hydroxyglutamate semialdehyde in the cytosol. PHCHGS, no gene assigned.

Aromatic Compounds Degradation, Homogentisate pathway
- O2 + L-Phenylalanine + Tetrahydromonapterin → Dihydromonapterin + H2O + L-Tyrosine in the cytosol. L Phenylalanine tetrahydrobiopterinoxygen oxidoreductase  Tetrahydromonapterin, no gene assigned.

Phosphonate and phosphate metabolism
- H2O + Nicotinamide adenine dinucleotide + Phosphonate ⇌ 3 H+ + Nicotinamide adenine dinucleotide - reduced + Phosphate in the cytosol. PHNO, encoded by k141_330_116 or k141_330_117.

CoA Biosynthesis
- D-4'-Phosphopantothenate + ATP + L-Cysteine → N-((R)-4-Phosphopantothenoyl)-L-cysteine + AMP + H+ + Diphosphate in the cytosol. 4'-Phosphopantothenate:L-cysteine ligase (EC 6.3.2.5), encoded by k141_402_76.

Translation
- Alpha-D-Ribose 5-phosphate + Uracil → H2O + Pseudouridine 5 phosphate in the cytosol. Pseudouridylate synthase, encoded by k141_114_3 or k141_588_138.

Vitamin B6 metabolism
- O2 + Pyridoxine → Hydrogen peroxide + Pyridoxal in the cytosol. Pyridoxine oxidase (EC 1.1.3.12, 1.4.3.5), encoded by k141_41_35.
- H+ + Nicotinamide adenine dinucleotide phosphate - reduced + Pyridoxal → Nicotinamide adenine dinucleotide phosphate + Pyridoxine in the cytosol. Pyridoxine:NADP+ 4-oxidoreductase (EC 1.1.1.65), encoded by k141_75_52 or k141_902_146.

Raffinose Metabolism
- H2O + Raffinose → D-Fructose + Melibiose in the cytosol. Raffinose hydrolyzing enzyme (EC 3.2.1.26), no gene assigned.

siderophore biosynthesis
- Isochorismate → Pyruvate + Salicylate in the cytosol. Salicylate synthase (EC 4.2.99.21), encoded by k141_1025_30.

superoxide radicals degradation
- 2 H+ + 2 Superoxide anion → Hydrogen peroxide + O2 in the periplasm. Superoxide dismutase (EC 1.15.1.1), encoded by k141_285_35.

Glycogen and sucrose metabolism
- H2O + Sucrose 6-phosphate → Phosphate + Sucrose in the cytosol. Sucrose-phosphate phosphatase (EC 3.1.3.24), no gene assigned.

FUM transport
- Fumarate [extracellular space] + Succinate [cytosol] ⇌ Fumarate [cytosol] + Succinate [extracellular space]. Succinate:fumarate antiporter, encoded by k141_660_5.

Sulfur Cysteine and methionine metabolism
- 6 Reduced ferredoxin + 8 H+ + Sulfite → 6 Oxidized ferredoxin + 3 H2O + Hydrogen sulfide in the cytosol. Ferredoxin-sulfite reductase (EC 1.8.7.1), encoded by k141_1212_18.

Aminosugar metabolism
- H2O + UDP-N-acetyl-D-glucosamine ⇌ N-Acetyl-D-mannosamine + H+ + UDP in the cytosol. UDP-N-acetyl-D-glucosamine 2-epimerase (Hydrolysis) (EC 3.2.1.183, 5.1.3.14, 5.1.3.7), encoded by k141_590_17 or k141_590_7 or k141_89_19.
- UDP-N-acetyl-D-glucosamine ⇌ UDP-N-acetyl-D-galactosamine in the cytosol. UDP-N-acetylglucosamine 4-epimerase (EC 5.1.3.2, 5.1.3.7), encoded by k141_590_17 or k141_903_162.

UREA CYCLE
- H2O + 2 H+ + Urea → CO2 + 2 Ammonium in the cytosol. Urease (EC 3.5.1.5), encoded by k141_1212_60.